Reactions with no subsystem in Komagataella phaffii GS115 (part 92 of 115)
Subsystem of modelPP_galactosidase (edkerk/pcSecYeastSpecies), a genome-scale metabolic model of Komagataella phaffii GS115. It holds 18090 reactions and 849 genes.

15917. r_PAS_chr3_0868_peptide_translation
   1418 H2O + 709 ATP + 709 GTP + 14 L-Tyrosyl-tRNA(Tyr) + 23 L-Alanyl-tRNA(Ala) + 11 L-Arginyl-tRNA(Arg) + 20 L-Asparaginyl-tRNA(Asn) + 2 L-Cysteinyl-tRNA(Cys) + 11 L-Glutaminyl-tRNA(Gln) + 36 Glycyl-tRNA(Gly) + 6 L-Histidyl-tRNA(His) + 23 L-Isoleucyl-tRNA(Ile) + 41 L-Leucyl-tRNA(Leu) + 24 L-Lysine-tRNA (Lys) + 8 L-Methionyl-tRNA (Met) + 11 L-Phenylalanyl-tRNA(Phe) + 11 L-Prolyl-tRNA(Pro) + 28 L-Seryl-tRNA(Ser) + 22 L-Threonyl-tRNA(Thr) + 2 L-Tryptophanyl-tRNA(Trp) + 23 L-Valyl-tRNA(Val) + 17 L-Aspartyl-tRNA(Asp) + 21 L-Glutamyl-tRNA(Glu) => 1418 H+ + 1418 Phosphate + 709 ADP + 709 GDP + 14 tRNA(Tyr) + 23 tRNA(Ala) + 11 tRNA(Arg) + 20 tRNA(Asn) + 2 tRNA(Cys) + 11 tRNA(Gln) + 36 tRNA(Gly) + 6 tRNA(His) + 23 tRNA(Ile) + 41 tRNA(Leu) + 24 tRNA(Lys) + 8 tRNA(Met) + 11 tRNA(Phe) + 11 tRNA(Pro) + 28 tRNA(Ser) + 22 tRNA(Thr) + 2 tRNA(Trp) + 23 tRNA(Val) + 17 tRNA(Asp) + 21 tRNA (Glu) + PAS_chr3_0868_peptide  (cytoplasm)

15918. r_PAS_chr3_0870_peptide_translation
   1462 H2O + 731 ATP + 731 GTP + 11 L-Tyrosyl-tRNA(Tyr) + 22 L-Alanyl-tRNA(Ala) + 11 L-Arginyl-tRNA(Arg) + 18 L-Asparaginyl-tRNA(Asn) + 5 L-Cysteinyl-tRNA(Cys) + 5 L-Glutaminyl-tRNA(Gln) + 28 Glycyl-tRNA(Gly) + 6 L-Histidyl-tRNA(His) + 30 L-Isoleucyl-tRNA(Ile) + 31 L-Leucyl-tRNA(Leu) + 29 L-Lysine-tRNA (Lys) + 7 L-Methionyl-tRNA (Met) + 11 L-Phenylalanyl-tRNA(Phe) + 23 L-Prolyl-tRNA(Pro) + 20 L-Seryl-tRNA(Ser) + 19 L-Threonyl-tRNA(Thr) + 4 L-Tryptophanyl-tRNA(Trp) + 41 L-Valyl-tRNA(Val) + 19 L-Aspartyl-tRNA(Asp) + 25 L-Glutamyl-tRNA(Glu) => 1462 H+ + 1462 Phosphate + 731 ADP + 731 GDP + 11 tRNA(Tyr) + 22 tRNA(Ala) + 11 tRNA(Arg) + 18 tRNA(Asn) + 5 tRNA(Cys) + 5 tRNA(Gln) + 28 tRNA(Gly) + 6 tRNA(His) + 30 tRNA(Ile) + 31 tRNA(Leu) + 29 tRNA(Lys) + 7 tRNA(Met) + 11 tRNA(Phe) + 23 tRNA(Pro) + 20 tRNA(Ser) + 19 tRNA(Thr) + 4 tRNA(Trp) + 41 tRNA(Val) + 19 tRNA(Asp) + 25 tRNA (Glu) + PAS_chr3_0870_peptide  (cytoplasm)

15919. r_PAS_chr3_0876_peptide_translation
   1542 H2O + 771 ATP + 771 GTP + 15 L-Tyrosyl-tRNA(Tyr) + 30 L-Alanyl-tRNA(Ala) + 13 L-Arginyl-tRNA(Arg) + 7 L-Asparaginyl-tRNA(Asn) + 5 L-Cysteinyl-tRNA(Cys) + 14 L-Glutaminyl-tRNA(Gln) + 30 Glycyl-tRNA(Gly) + 14 L-Histidyl-tRNA(His) + 26 L-Isoleucyl-tRNA(Ile) + 34 L-Leucyl-tRNA(Leu) + 29 L-Lysine-tRNA (Lys) + 6 L-Methionyl-tRNA (Met) + 13 L-Phenylalanyl-tRNA(Phe) + 15 L-Prolyl-tRNA(Pro) + 25 L-Seryl-tRNA(Ser) + 27 L-Threonyl-tRNA(Thr) + 4 L-Tryptophanyl-tRNA(Trp) + 29 L-Valyl-tRNA(Val) + 27 L-Aspartyl-tRNA(Asp) + 22 L-Glutamyl-tRNA(Glu) => 1542 H+ + 1542 Phosphate + 771 ADP + 771 GDP + 15 tRNA(Tyr) + 30 tRNA(Ala) + 13 tRNA(Arg) + 7 tRNA(Asn) + 5 tRNA(Cys) + 14 tRNA(Gln) + 30 tRNA(Gly) + 14 tRNA(His) + 26 tRNA(Ile) + 34 tRNA(Leu) + 29 tRNA(Lys) + 6 tRNA(Met) + 13 tRNA(Phe) + 15 tRNA(Pro) + 25 tRNA(Ser) + 27 tRNA(Thr) + 4 tRNA(Trp) + 29 tRNA(Val) + 27 tRNA(Asp) + 22 tRNA (Glu) + PAS_chr3_0876_peptide  (cytoplasm)

15920. r_PAS_chr3_0881_peptide_translation
   1654 H2O + 827 ATP + 827 GTP + 10 L-Tyrosyl-tRNA(Tyr) + 24 L-Alanyl-tRNA(Ala) + 32 L-Arginyl-tRNA(Arg) + 12 L-Asparaginyl-tRNA(Asn) + 21 L-Glutaminyl-tRNA(Gln) + 21 Glycyl-tRNA(Gly) + 5 L-Histidyl-tRNA(His) + 37 L-Isoleucyl-tRNA(Ile) + 46 L-Leucyl-tRNA(Leu) + 23 L-Lysine-tRNA (Lys) + 8 L-Methionyl-tRNA (Met) + 12 L-Phenylalanyl-tRNA(Phe) + 20 L-Prolyl-tRNA(Pro) + 31 L-Seryl-tRNA(Ser) + 20 L-Threonyl-tRNA(Thr) + 29 L-Valyl-tRNA(Val) + 30 L-Aspartyl-tRNA(Asp) + 32 L-Glutamyl-tRNA(Glu) => 1654 H+ + 1654 Phosphate + 827 ADP + 827 GDP + 10 tRNA(Tyr) + 24 tRNA(Ala) + 32 tRNA(Arg) + 12 tRNA(Asn) + 21 tRNA(Gln) + 21 tRNA(Gly) + 5 tRNA(His) + 37 tRNA(Ile) + 46 tRNA(Leu) + 23 tRNA(Lys) + 8 tRNA(Met) + 12 tRNA(Phe) + 20 tRNA(Pro) + 31 tRNA(Ser) + 20 tRNA(Thr) + 29 tRNA(Val) + 30 tRNA(Asp) + 32 tRNA (Glu) + PAS_chr3_0881_peptide  (cytoplasm)

15921. r_PAS_chr3_0882_peptide_translation
   1902 H2O + 951 ATP + 951 GTP + 23 L-Tyrosyl-tRNA(Tyr) + 15 L-Alanyl-tRNA(Ala) + 12 L-Arginyl-tRNA(Arg) + 23 L-Asparaginyl-tRNA(Asn) + 9 L-Cysteinyl-tRNA(Cys) + 10 L-Glutaminyl-tRNA(Gln) + 21 Glycyl-tRNA(Gly) + 16 L-Histidyl-tRNA(His) + 36 L-Isoleucyl-tRNA(Ile) + 83 L-Leucyl-tRNA(Leu) + 18 L-Lysine-tRNA (Lys) + 11 L-Methionyl-tRNA (Met) + 35 L-Phenylalanyl-tRNA(Phe) + 28 L-Prolyl-tRNA(Pro) + 39 L-Seryl-tRNA(Ser) + 25 L-Threonyl-tRNA(Thr) + 11 L-Tryptophanyl-tRNA(Trp) + 27 L-Valyl-tRNA(Val) + 15 L-Aspartyl-tRNA(Asp) + 18 L-Glutamyl-tRNA(Glu) => 1902 H+ + 1902 Phosphate + 951 ADP + 951 GDP + 23 tRNA(Tyr) + 15 tRNA(Ala) + 12 tRNA(Arg) + 23 tRNA(Asn) + 9 tRNA(Cys) + 10 tRNA(Gln) + 21 tRNA(Gly) + 16 tRNA(His) + 36 tRNA(Ile) + 83 tRNA(Leu) + 18 tRNA(Lys) + 11 tRNA(Met) + 35 tRNA(Phe) + 28 tRNA(Pro) + 39 tRNA(Ser) + 25 tRNA(Thr) + 11 tRNA(Trp) + 27 tRNA(Val) + 15 tRNA(Asp) + 18 tRNA (Glu) + PAS_chr3_0882_peptide  (cytoplasm)

15922. r_PAS_chr3_0887_peptide_translation
   842 H2O + 421 ATP + 421 GTP + 8 L-Tyrosyl-tRNA(Tyr) + 17 L-Alanyl-tRNA(Ala) + 10 L-Arginyl-tRNA(Arg) + 8 L-Asparaginyl-tRNA(Asn) + 2 L-Cysteinyl-tRNA(Cys) + 9 L-Glutaminyl-tRNA(Gln) + 9 Glycyl-tRNA(Gly) + 4 L-Histidyl-tRNA(His) + 22 L-Isoleucyl-tRNA(Ile) + 17 L-Leucyl-tRNA(Leu) + 19 L-Lysine-tRNA (Lys) + 3 L-Methionyl-tRNA (Met) + 7 L-Phenylalanyl-tRNA(Phe) + 8 L-Prolyl-tRNA(Pro) + 10 L-Seryl-tRNA(Ser) + 10 L-Threonyl-tRNA(Thr) + 3 L-Tryptophanyl-tRNA(Trp) + 11 L-Valyl-tRNA(Val) + 13 L-Aspartyl-tRNA(Asp) + 20 L-Glutamyl-tRNA(Glu) => 842 H+ + 842 Phosphate + 421 ADP + 421 GDP + 8 tRNA(Tyr) + 17 tRNA(Ala) + 10 tRNA(Arg) + 8 tRNA(Asn) + 2 tRNA(Cys) + 9 tRNA(Gln) + 9 tRNA(Gly) + 4 tRNA(His) + 22 tRNA(Ile) + 17 tRNA(Leu) + 19 tRNA(Lys) + 3 tRNA(Met) + 7 tRNA(Phe) + 8 tRNA(Pro) + 10 tRNA(Ser) + 10 tRNA(Thr) + 3 tRNA(Trp) + 11 tRNA(Val) + 13 tRNA(Asp) + 20 tRNA (Glu) + PAS_chr3_0887_peptide  (cytoplasm)

15923. r_PAS_chr3_0890_peptide_translation
   1786 H2O + 893 ATP + 893 GTP + 12 L-Tyrosyl-tRNA(Tyr) + 41 L-Alanyl-tRNA(Ala) + 14 L-Arginyl-tRNA(Arg) + 16 L-Asparaginyl-tRNA(Asn) + 10 L-Cysteinyl-tRNA(Cys) + 15 L-Glutaminyl-tRNA(Gln) + 35 Glycyl-tRNA(Gly) + 13 L-Histidyl-tRNA(His) + 32 L-Isoleucyl-tRNA(Ile) + 39 L-Leucyl-tRNA(Leu) + 28 L-Lysine-tRNA (Lys) + 12 L-Methionyl-tRNA (Met) + 19 L-Phenylalanyl-tRNA(Phe) + 14 L-Prolyl-tRNA(Pro) + 26 L-Seryl-tRNA(Ser) + 21 L-Threonyl-tRNA(Thr) + 4 L-Tryptophanyl-tRNA(Trp) + 39 L-Valyl-tRNA(Val) + 29 L-Aspartyl-tRNA(Asp) + 27 L-Glutamyl-tRNA(Glu) => 1786 H+ + 1786 Phosphate + 893 ADP + 893 GDP + 12 tRNA(Tyr) + 41 tRNA(Ala) + 14 tRNA(Arg) + 16 tRNA(Asn) + 10 tRNA(Cys) + 15 tRNA(Gln) + 35 tRNA(Gly) + 13 tRNA(His) + 32 tRNA(Ile) + 39 tRNA(Leu) + 28 tRNA(Lys) + 12 tRNA(Met) + 19 tRNA(Phe) + 14 tRNA(Pro) + 26 tRNA(Ser) + 21 tRNA(Thr) + 4 tRNA(Trp) + 39 tRNA(Val) + 29 tRNA(Asp) + 27 tRNA (Glu) + PAS_chr3_0890_peptide  (cytoplasm)

15924. r_PAS_chr3_0891_peptide_translation
   2842 H2O + 1421 ATP + 1421 GTP + 31 L-Tyrosyl-tRNA(Tyr) + 22 L-Alanyl-tRNA(Ala) + 30 L-Arginyl-tRNA(Arg) + 46 L-Asparaginyl-tRNA(Asn) + 9 L-Cysteinyl-tRNA(Cys) + 18 L-Glutaminyl-tRNA(Gln) + 33 Glycyl-tRNA(Gly) + 17 L-Histidyl-tRNA(His) + 44 L-Isoleucyl-tRNA(Ile) + 94 L-Leucyl-tRNA(Leu) + 28 L-Lysine-tRNA (Lys) + 12 L-Methionyl-tRNA (Met) + 42 L-Phenylalanyl-tRNA(Phe) + 39 L-Prolyl-tRNA(Pro) + 61 L-Seryl-tRNA(Ser) + 45 L-Threonyl-tRNA(Thr) + 11 L-Tryptophanyl-tRNA(Trp) + 38 L-Valyl-tRNA(Val) + 56 L-Aspartyl-tRNA(Asp) + 34 L-Glutamyl-tRNA(Glu) => 2842 H+ + 2842 Phosphate + 1421 ADP + 1421 GDP + 31 tRNA(Tyr) + 22 tRNA(Ala) + 30 tRNA(Arg) + 46 tRNA(Asn) + 9 tRNA(Cys) + 18 tRNA(Gln) + 33 tRNA(Gly) + 17 tRNA(His) + 44 tRNA(Ile) + 94 tRNA(Leu) + 28 tRNA(Lys) + 12 tRNA(Met) + 42 tRNA(Phe) + 39 tRNA(Pro) + 61 tRNA(Ser) + 45 tRNA(Thr) + 11 tRNA(Trp) + 38 tRNA(Val) + 56 tRNA(Asp) + 34 tRNA (Glu) + PAS_chr3_0891_peptide  (cytoplasm)

15925. r_PAS_chr3_0899_peptide_translation
   1422 H2O + 711 ATP + 711 GTP + 10 L-Tyrosyl-tRNA(Tyr) + 25 L-Alanyl-tRNA(Ala) + 15 L-Arginyl-tRNA(Arg) + 12 L-Asparaginyl-tRNA(Asn) + 5 L-Cysteinyl-tRNA(Cys) + 10 L-Glutaminyl-tRNA(Gln) + 30 Glycyl-tRNA(Gly) + 8 L-Histidyl-tRNA(His) + 33 L-Isoleucyl-tRNA(Ile) + 42 L-Leucyl-tRNA(Leu) + 15 L-Lysine-tRNA (Lys) + 5 L-Methionyl-tRNA (Met) + 9 L-Phenylalanyl-tRNA(Phe) + 26 L-Prolyl-tRNA(Pro) + 24 L-Seryl-tRNA(Ser) + 23 L-Threonyl-tRNA(Thr) + 2 L-Tryptophanyl-tRNA(Trp) + 21 L-Valyl-tRNA(Val) + 19 L-Aspartyl-tRNA(Asp) + 21 L-Glutamyl-tRNA(Glu) => 1422 H+ + 1422 Phosphate + 711 ADP + 711 GDP + 10 tRNA(Tyr) + 25 tRNA(Ala) + 15 tRNA(Arg) + 12 tRNA(Asn) + 5 tRNA(Cys) + 10 tRNA(Gln) + 30 tRNA(Gly) + 8 tRNA(His) + 33 tRNA(Ile) + 42 tRNA(Leu) + 15 tRNA(Lys) + 5 tRNA(Met) + 9 tRNA(Phe) + 26 tRNA(Pro) + 24 tRNA(Ser) + 23 tRNA(Thr) + 2 tRNA(Trp) + 21 tRNA(Val) + 19 tRNA(Asp) + 21 tRNA (Glu) + PAS_chr3_0899_peptide  (cytoplasm)

15926. r_PAS_chr3_0906_peptide_translation
   978 H2O + 489 ATP + 489 GTP + 6 L-Tyrosyl-tRNA(Tyr) + 18 L-Alanyl-tRNA(Ala) + 14 L-Arginyl-tRNA(Arg) + 7 L-Asparaginyl-tRNA(Asn) + L-Cysteinyl-tRNA(Cys) + 6 L-Glutaminyl-tRNA(Gln) + 15 Glycyl-tRNA(Gly) + 4 L-Histidyl-tRNA(His) + 22 L-Isoleucyl-tRNA(Ile) + 16 L-Leucyl-tRNA(Leu) + 17 L-Lysine-tRNA (Lys) + 4 L-Methionyl-tRNA (Met) + 15 L-Phenylalanyl-tRNA(Phe) + 14 L-Prolyl-tRNA(Pro) + 18 L-Seryl-tRNA(Ser) + 17 L-Threonyl-tRNA(Thr) + 3 L-Tryptophanyl-tRNA(Trp) + 16 L-Valyl-tRNA(Val) + 14 L-Aspartyl-tRNA(Asp) + 17 L-Glutamyl-tRNA(Glu) => 978 H+ + 978 Phosphate + 489 ADP + 489 GDP + 6 tRNA(Tyr) + 18 tRNA(Ala) + 14 tRNA(Arg) + 7 tRNA(Asn) + tRNA(Cys) + 6 tRNA(Gln) + 15 tRNA(Gly) + 4 tRNA(His) + 22 tRNA(Ile) + 16 tRNA(Leu) + 17 tRNA(Lys) + 4 tRNA(Met) + 15 tRNA(Phe) + 14 tRNA(Pro) + 18 tRNA(Ser) + 17 tRNA(Thr) + 3 tRNA(Trp) + 16 tRNA(Val) + 14 tRNA(Asp) + 17 tRNA (Glu) + PAS_chr3_0906_peptide  (cytoplasm)

15927. r_PAS_chr3_0907_peptide_translation
   350 H2O + 175 ATP + 175 GTP + L-Tyrosyl-tRNA(Tyr) + 8 L-Alanyl-tRNA(Ala) + 5 L-Arginyl-tRNA(Arg) + 3 L-Asparaginyl-tRNA(Asn) + 7 L-Glutaminyl-tRNA(Gln) + 7 Glycyl-tRNA(Gly) + 3 L-Histidyl-tRNA(His) + 5 L-Isoleucyl-tRNA(Ile) + 7 L-Leucyl-tRNA(Leu) + 4 L-Lysine-tRNA (Lys) + 2 L-Methionyl-tRNA (Met) + 11 L-Phenylalanyl-tRNA(Phe) + 5 L-Prolyl-tRNA(Pro) + 3 L-Seryl-tRNA(Ser) + 3 L-Threonyl-tRNA(Thr) + 2 L-Tryptophanyl-tRNA(Trp) + 5 L-Valyl-tRNA(Val) + 3 L-Aspartyl-tRNA(Asp) + 3 L-Glutamyl-tRNA(Glu) => 350 H+ + 350 Phosphate + 175 ADP + 175 GDP + tRNA(Tyr) + 8 tRNA(Ala) + 5 tRNA(Arg) + 3 tRNA(Asn) + 7 tRNA(Gln) + 7 tRNA(Gly) + 3 tRNA(His) + 5 tRNA(Ile) + 7 tRNA(Leu) + 4 tRNA(Lys) + 2 tRNA(Met) + 11 tRNA(Phe) + 5 tRNA(Pro) + 3 tRNA(Ser) + 3 tRNA(Thr) + 2 tRNA(Trp) + 5 tRNA(Val) + 3 tRNA(Asp) + 3 tRNA (Glu) + PAS_chr3_0907_peptide  (cytoplasm)

15928. r_PAS_chr3_0911_peptide_translation
   302 H2O + 151 ATP + 151 GTP + 4 L-Tyrosyl-tRNA(Tyr) + 4 L-Alanyl-tRNA(Ala) + L-Arginyl-tRNA(Arg) + 6 L-Asparaginyl-tRNA(Asn) + 2 L-Cysteinyl-tRNA(Cys) + 2 L-Glutaminyl-tRNA(Gln) + 7 Glycyl-tRNA(Gly) + 3 L-Histidyl-tRNA(His) + 2 L-Isoleucyl-tRNA(Ile) + 6 L-Leucyl-tRNA(Leu) + 8 L-Lysine-tRNA (Lys) + 2 L-Methionyl-tRNA (Met) + 2 L-Phenylalanyl-tRNA(Phe) + 5 L-Prolyl-tRNA(Pro) + 5 L-Seryl-tRNA(Ser) + 5 L-Threonyl-tRNA(Thr) + 3 L-Tryptophanyl-tRNA(Trp) + 4 L-Valyl-tRNA(Val) + 4 L-Glutamyl-tRNA(Glu) => 302 H+ + 302 Phosphate + 151 ADP + 151 GDP + 4 tRNA(Tyr) + 4 tRNA(Ala) + tRNA(Arg) + 6 tRNA(Asn) + 2 tRNA(Cys) + 2 tRNA(Gln) + 7 tRNA(Gly) + 3 tRNA(His) + 2 tRNA(Ile) + 6 tRNA(Leu) + 8 tRNA(Lys) + 2 tRNA(Met) + 2 tRNA(Phe) + 5 tRNA(Pro) + 5 tRNA(Ser) + 5 tRNA(Thr) + 3 tRNA(Trp) + 4 tRNA(Val) + 4 tRNA (Glu) + PAS_chr3_0911_peptide  (cytoplasm)

15929. r_PAS_chr3_0915_peptide_translation
   1206 H2O + 603 ATP + 603 GTP + 11 L-Tyrosyl-tRNA(Tyr) + 21 L-Alanyl-tRNA(Ala) + 8 L-Arginyl-tRNA(Arg) + 16 L-Asparaginyl-tRNA(Asn) + 6 L-Cysteinyl-tRNA(Cys) + 7 L-Glutaminyl-tRNA(Gln) + 28 Glycyl-tRNA(Gly) + 4 L-Histidyl-tRNA(His) + 26 L-Isoleucyl-tRNA(Ile) + 27 L-Leucyl-tRNA(Leu) + 25 L-Lysine-tRNA (Lys) + 6 L-Methionyl-tRNA (Met) + 9 L-Phenylalanyl-tRNA(Phe) + 7 L-Prolyl-tRNA(Pro) + 23 L-Seryl-tRNA(Ser) + 15 L-Threonyl-tRNA(Thr) + 6 L-Tryptophanyl-tRNA(Trp) + 19 L-Valyl-tRNA(Val) + 17 L-Aspartyl-tRNA(Asp) + 20 L-Glutamyl-tRNA(Glu) => 1206 H+ + 1206 Phosphate + 603 ADP + 603 GDP + 11 tRNA(Tyr) + 21 tRNA(Ala) + 8 tRNA(Arg) + 16 tRNA(Asn) + 6 tRNA(Cys) + 7 tRNA(Gln) + 28 tRNA(Gly) + 4 tRNA(His) + 26 tRNA(Ile) + 27 tRNA(Leu) + 25 tRNA(Lys) + 6 tRNA(Met) + 9 tRNA(Phe) + 7 tRNA(Pro) + 23 tRNA(Ser) + 15 tRNA(Thr) + 6 tRNA(Trp) + 19 tRNA(Val) + 17 tRNA(Asp) + 20 tRNA (Glu) + PAS_chr3_0915_peptide  (cytoplasm)

15930. r_PAS_chr3_0916_peptide_translation
   1322 H2O + 661 ATP + 661 GTP + 15 L-Tyrosyl-tRNA(Tyr) + 31 L-Alanyl-tRNA(Ala) + 5 L-Arginyl-tRNA(Arg) + 19 L-Asparaginyl-tRNA(Asn) + 4 L-Cysteinyl-tRNA(Cys) + 7 L-Glutaminyl-tRNA(Gln) + 16 Glycyl-tRNA(Gly) + 30 L-Isoleucyl-tRNA(Ile) + 34 L-Leucyl-tRNA(Leu) + 22 L-Lysine-tRNA (Lys) + 11 L-Methionyl-tRNA (Met) + 26 L-Phenylalanyl-tRNA(Phe) + 8 L-Prolyl-tRNA(Pro) + 35 L-Seryl-tRNA(Ser) + 21 L-Threonyl-tRNA(Thr) + 5 L-Tryptophanyl-tRNA(Trp) + 24 L-Valyl-tRNA(Val) + 10 L-Aspartyl-tRNA(Asp) + 7 L-Glutamyl-tRNA(Glu) => 1322 H+ + 1322 Phosphate + 661 ADP + 661 GDP + 15 tRNA(Tyr) + 31 tRNA(Ala) + 5 tRNA(Arg) + 19 tRNA(Asn) + 4 tRNA(Cys) + 7 tRNA(Gln) + 16 tRNA(Gly) + 30 tRNA(Ile) + 34 tRNA(Leu) + 22 tRNA(Lys) + 11 tRNA(Met) + 26 tRNA(Phe) + 8 tRNA(Pro) + 35 tRNA(Ser) + 21 tRNA(Thr) + 5 tRNA(Trp) + 24 tRNA(Val) + 10 tRNA(Asp) + 7 tRNA (Glu) + PAS_chr3_0916_peptide  (cytoplasm)

15931. r_PAS_chr3_0918_peptide_translation
   2410 H2O + 1205 ATP + 1205 GTP + 18 L-Tyrosyl-tRNA(Tyr) + 43 L-Alanyl-tRNA(Ala) + 31 L-Arginyl-tRNA(Arg) + 22 L-Asparaginyl-tRNA(Asn) + 4 L-Cysteinyl-tRNA(Cys) + 26 L-Glutaminyl-tRNA(Gln) + 36 Glycyl-tRNA(Gly) + 12 L-Histidyl-tRNA(His) + 31 L-Isoleucyl-tRNA(Ile) + 73 L-Leucyl-tRNA(Leu) + 46 L-Lysine-tRNA (Lys) + 15 L-Methionyl-tRNA (Met) + 22 L-Phenylalanyl-tRNA(Phe) + 22 L-Prolyl-tRNA(Pro) + 45 L-Seryl-tRNA(Ser) + 30 L-Threonyl-tRNA(Thr) + 4 L-Tryptophanyl-tRNA(Trp) + 39 L-Valyl-tRNA(Val) + 41 L-Aspartyl-tRNA(Asp) + 42 L-Glutamyl-tRNA(Glu) => 2410 H+ + 2410 Phosphate + 1205 ADP + 1205 GDP + 18 tRNA(Tyr) + 43 tRNA(Ala) + 31 tRNA(Arg) + 22 tRNA(Asn) + 4 tRNA(Cys) + 26 tRNA(Gln) + 36 tRNA(Gly) + 12 tRNA(His) + 31 tRNA(Ile) + 73 tRNA(Leu) + 46 tRNA(Lys) + 15 tRNA(Met) + 22 tRNA(Phe) + 22 tRNA(Pro) + 45 tRNA(Ser) + 30 tRNA(Thr) + 4 tRNA(Trp) + 39 tRNA(Val) + 41 tRNA(Asp) + 42 tRNA (Glu) + PAS_chr3_0918_peptide  (cytoplasm)

15932. r_PAS_chr3_0922_peptide_translation
   2462 H2O + 1231 ATP + 1231 GTP + 32 L-Tyrosyl-tRNA(Tyr) + 28 L-Alanyl-tRNA(Ala) + 26 L-Arginyl-tRNA(Arg) + 32 L-Asparaginyl-tRNA(Asn) + 8 L-Cysteinyl-tRNA(Cys) + 23 L-Glutaminyl-tRNA(Gln) + 33 Glycyl-tRNA(Gly) + 15 L-Histidyl-tRNA(His) + 31 L-Isoleucyl-tRNA(Ile) + 62 L-Leucyl-tRNA(Leu) + 37 L-Lysine-tRNA (Lys) + 11 L-Methionyl-tRNA (Met) + 37 L-Phenylalanyl-tRNA(Phe) + 27 L-Prolyl-tRNA(Pro) + 46 L-Seryl-tRNA(Ser) + 26 L-Threonyl-tRNA(Thr) + 13 L-Tryptophanyl-tRNA(Trp) + 41 L-Valyl-tRNA(Val) + 44 L-Aspartyl-tRNA(Asp) + 43 L-Glutamyl-tRNA(Glu) => 2462 H+ + 2462 Phosphate + 1231 ADP + 1231 GDP + 32 tRNA(Tyr) + 28 tRNA(Ala) + 26 tRNA(Arg) + 32 tRNA(Asn) + 8 tRNA(Cys) + 23 tRNA(Gln) + 33 tRNA(Gly) + 15 tRNA(His) + 31 tRNA(Ile) + 62 tRNA(Leu) + 37 tRNA(Lys) + 11 tRNA(Met) + 37 tRNA(Phe) + 27 tRNA(Pro) + 46 tRNA(Ser) + 26 tRNA(Thr) + 13 tRNA(Trp) + 41 tRNA(Val) + 44 tRNA(Asp) + 43 tRNA (Glu) + PAS_chr3_0922_peptide  (cytoplasm)

15933. r_PAS_chr3_0929_peptide_translation
   5806 H2O + 2903 ATP + 2903 GTP + 60 L-Tyrosyl-tRNA(Tyr) + 70 L-Alanyl-tRNA(Ala) + 57 L-Arginyl-tRNA(Arg) + 80 L-Asparaginyl-tRNA(Asn) + 10 L-Cysteinyl-tRNA(Cys) + 58 L-Glutaminyl-tRNA(Gln) + 61 Glycyl-tRNA(Gly) + 27 L-Histidyl-tRNA(His) + 120 L-Isoleucyl-tRNA(Ile) + 157 L-Leucyl-tRNA(Leu) + 91 L-Lysine-tRNA (Lys) + 19 L-Methionyl-tRNA (Met) + 75 L-Phenylalanyl-tRNA(Phe) + 59 L-Prolyl-tRNA(Pro) + 116 L-Seryl-tRNA(Ser) + 73 L-Threonyl-tRNA(Thr) + 20 L-Tryptophanyl-tRNA(Trp) + 91 L-Valyl-tRNA(Val) + 109 L-Aspartyl-tRNA(Asp) + 98 L-Glutamyl-tRNA(Glu) => 5806 H+ + 5806 Phosphate + 2903 ADP + 2903 GDP + 60 tRNA(Tyr) + 70 tRNA(Ala) + 57 tRNA(Arg) + 80 tRNA(Asn) + 10 tRNA(Cys) + 58 tRNA(Gln) + 61 tRNA(Gly) + 27 tRNA(His) + 120 tRNA(Ile) + 157 tRNA(Leu) + 91 tRNA(Lys) + 19 tRNA(Met) + 75 tRNA(Phe) + 59 tRNA(Pro) + 116 tRNA(Ser) + 73 tRNA(Thr) + 20 tRNA(Trp) + 91 tRNA(Val) + 109 tRNA(Asp) + 98 tRNA (Glu) + PAS_chr3_0929_peptide  (cytoplasm)

15934. r_PAS_chr3_0932_peptide_translation
   1466 H2O + 733 ATP + 733 GTP + 17 L-Tyrosyl-tRNA(Tyr) + 35 L-Alanyl-tRNA(Ala) + 14 L-Arginyl-tRNA(Arg) + 18 L-Asparaginyl-tRNA(Asn) + 2 L-Cysteinyl-tRNA(Cys) + 11 L-Glutaminyl-tRNA(Gln) + 31 Glycyl-tRNA(Gly) + 11 L-Histidyl-tRNA(His) + 21 L-Isoleucyl-tRNA(Ile) + 32 L-Leucyl-tRNA(Leu) + 31 L-Lysine-tRNA (Lys) + 5 L-Methionyl-tRNA (Met) + 7 L-Phenylalanyl-tRNA(Phe) + 14 L-Prolyl-tRNA(Pro) + 12 L-Seryl-tRNA(Ser) + 18 L-Threonyl-tRNA(Thr) + 5 L-Tryptophanyl-tRNA(Trp) + 35 L-Valyl-tRNA(Val) + 23 L-Aspartyl-tRNA(Asp) + 24 L-Glutamyl-tRNA(Glu) => 1466 H+ + 1466 Phosphate + 733 ADP + 733 GDP + 17 tRNA(Tyr) + 35 tRNA(Ala) + 14 tRNA(Arg) + 18 tRNA(Asn) + 2 tRNA(Cys) + 11 tRNA(Gln) + 31 tRNA(Gly) + 11 tRNA(His) + 21 tRNA(Ile) + 32 tRNA(Leu) + 31 tRNA(Lys) + 5 tRNA(Met) + 7 tRNA(Phe) + 14 tRNA(Pro) + 12 tRNA(Ser) + 18 tRNA(Thr) + 5 tRNA(Trp) + 35 tRNA(Val) + 23 tRNA(Asp) + 24 tRNA (Glu) + PAS_chr3_0932_peptide  (cytoplasm)

15935. r_PAS_chr3_0936_peptide_translation
   1474 H2O + 737 ATP + 737 GTP + 6 L-Tyrosyl-tRNA(Tyr) + 24 L-Alanyl-tRNA(Ala) + 23 L-Arginyl-tRNA(Arg) + 16 L-Asparaginyl-tRNA(Asn) + 6 L-Cysteinyl-tRNA(Cys) + 11 L-Glutaminyl-tRNA(Gln) + 33 Glycyl-tRNA(Gly) + 12 L-Histidyl-tRNA(His) + 29 L-Isoleucyl-tRNA(Ile) + 34 L-Leucyl-tRNA(Leu) + 23 L-Lysine-tRNA (Lys) + 7 L-Methionyl-tRNA (Met) + 10 L-Phenylalanyl-tRNA(Phe) + 17 L-Prolyl-tRNA(Pro) + 22 L-Seryl-tRNA(Ser) + 18 L-Threonyl-tRNA(Thr) + 3 L-Tryptophanyl-tRNA(Trp) + 23 L-Valyl-tRNA(Val) + 27 L-Aspartyl-tRNA(Asp) + 24 L-Glutamyl-tRNA(Glu) => 1474 H+ + 1474 Phosphate + 737 ADP + 737 GDP + 6 tRNA(Tyr) + 24 tRNA(Ala) + 23 tRNA(Arg) + 16 tRNA(Asn) + 6 tRNA(Cys) + 11 tRNA(Gln) + 33 tRNA(Gly) + 12 tRNA(His) + 29 tRNA(Ile) + 34 tRNA(Leu) + 23 tRNA(Lys) + 7 tRNA(Met) + 10 tRNA(Phe) + 17 tRNA(Pro) + 22 tRNA(Ser) + 18 tRNA(Thr) + 3 tRNA(Trp) + 23 tRNA(Val) + 27 tRNA(Asp) + 24 tRNA (Glu) + PAS_chr3_0936_peptide  (cytoplasm)

15936. r_PAS_chr3_0937_peptide_translation
   2022 H2O + 1011 ATP + 1011 GTP + 19 L-Tyrosyl-tRNA(Tyr) + 35 L-Alanyl-tRNA(Ala) + 22 L-Arginyl-tRNA(Arg) + 34 L-Asparaginyl-tRNA(Asn) + 4 L-Cysteinyl-tRNA(Cys) + 19 L-Glutaminyl-tRNA(Gln) + 27 Glycyl-tRNA(Gly) + 7 L-Histidyl-tRNA(His) + 29 L-Isoleucyl-tRNA(Ile) + 49 L-Leucyl-tRNA(Leu) + 33 L-Lysine-tRNA (Lys) + 9 L-Methionyl-tRNA (Met) + 28 L-Phenylalanyl-tRNA(Phe) + 23 L-Prolyl-tRNA(Pro) + 45 L-Seryl-tRNA(Ser) + 20 L-Threonyl-tRNA(Thr) + 2 L-Tryptophanyl-tRNA(Trp) + 35 L-Valyl-tRNA(Val) + 33 L-Aspartyl-tRNA(Asp) + 32 L-Glutamyl-tRNA(Glu) => 2022 H+ + 2022 Phosphate + 1011 ADP + 1011 GDP + 19 tRNA(Tyr) + 35 tRNA(Ala) + 22 tRNA(Arg) + 34 tRNA(Asn) + 4 tRNA(Cys) + 19 tRNA(Gln) + 27 tRNA(Gly) + 7 tRNA(His) + 29 tRNA(Ile) + 49 tRNA(Leu) + 33 tRNA(Lys) + 9 tRNA(Met) + 28 tRNA(Phe) + 23 tRNA(Pro) + 45 tRNA(Ser) + 20 tRNA(Thr) + 2 tRNA(Trp) + 35 tRNA(Val) + 33 tRNA(Asp) + 32 tRNA (Glu) + PAS_chr3_0937_peptide  (cytoplasm)

15937. r_PAS_chr3_0939_peptide_translation
   1446 H2O + 723 ATP + 723 GTP + 17 L-Tyrosyl-tRNA(Tyr) + 24 L-Alanyl-tRNA(Ala) + 11 L-Arginyl-tRNA(Arg) + 15 L-Asparaginyl-tRNA(Asn) + 4 L-Cysteinyl-tRNA(Cys) + 12 L-Glutaminyl-tRNA(Gln) + 11 Glycyl-tRNA(Gly) + 19 L-Histidyl-tRNA(His) + 19 L-Isoleucyl-tRNA(Ile) + 45 L-Leucyl-tRNA(Leu) + 20 L-Lysine-tRNA (Lys) + 7 L-Methionyl-tRNA (Met) + 27 L-Phenylalanyl-tRNA(Phe) + 23 L-Prolyl-tRNA(Pro) + 24 L-Seryl-tRNA(Ser) + 22 L-Threonyl-tRNA(Thr) + 7 L-Tryptophanyl-tRNA(Trp) + 25 L-Valyl-tRNA(Val) + 15 L-Aspartyl-tRNA(Asp) + 14 L-Glutamyl-tRNA(Glu) => 1446 H+ + 1446 Phosphate + 723 ADP + 723 GDP + 17 tRNA(Tyr) + 24 tRNA(Ala) + 11 tRNA(Arg) + 15 tRNA(Asn) + 4 tRNA(Cys) + 12 tRNA(Gln) + 11 tRNA(Gly) + 19 tRNA(His) + 19 tRNA(Ile) + 45 tRNA(Leu) + 20 tRNA(Lys) + 7 tRNA(Met) + 27 tRNA(Phe) + 23 tRNA(Pro) + 24 tRNA(Ser) + 22 tRNA(Thr) + 7 tRNA(Trp) + 25 tRNA(Val) + 15 tRNA(Asp) + 14 tRNA (Glu) + PAS_chr3_0939_peptide  (cytoplasm)

15938. r_PAS_chr3_0942_peptide_translation
   450 H2O + 225 ATP + 225 GTP + 3 L-Tyrosyl-tRNA(Tyr) + 7 L-Alanyl-tRNA(Ala) + 5 L-Arginyl-tRNA(Arg) + 6 L-Asparaginyl-tRNA(Asn) + 9 L-Cysteinyl-tRNA(Cys) + 8 L-Glutaminyl-tRNA(Gln) + 8 Glycyl-tRNA(Gly) + L-Histidyl-tRNA(His) + 4 L-Isoleucyl-tRNA(Ile) + 6 L-Leucyl-tRNA(Leu) + 6 L-Lysine-tRNA (Lys) + 7 L-Methionyl-tRNA (Met) + 6 L-Phenylalanyl-tRNA(Phe) + 6 L-Prolyl-tRNA(Pro) + 4 L-Seryl-tRNA(Ser) + 6 L-Threonyl-tRNA(Thr) + 2 L-Tryptophanyl-tRNA(Trp) + 5 L-Valyl-tRNA(Val) + 9 L-Aspartyl-tRNA(Asp) + 4 L-Glutamyl-tRNA(Glu) => 450 H+ + 450 Phosphate + 225 ADP + 225 GDP + 3 tRNA(Tyr) + 7 tRNA(Ala) + 5 tRNA(Arg) + 6 tRNA(Asn) + 9 tRNA(Cys) + 8 tRNA(Gln) + 8 tRNA(Gly) + tRNA(His) + 4 tRNA(Ile) + 6 tRNA(Leu) + 6 tRNA(Lys) + 7 tRNA(Met) + 6 tRNA(Phe) + 6 tRNA(Pro) + 4 tRNA(Ser) + 6 tRNA(Thr) + 2 tRNA(Trp) + 5 tRNA(Val) + 9 tRNA(Asp) + 4 tRNA (Glu) + PAS_chr3_0942_peptide  (cytoplasm)

15939. r_PAS_chr3_0943_peptide_translation
   1306 H2O + 653 ATP + 653 GTP + 9 L-Tyrosyl-tRNA(Tyr) + 19 L-Alanyl-tRNA(Ala) + 23 L-Arginyl-tRNA(Arg) + 12 L-Asparaginyl-tRNA(Asn) + 3 L-Cysteinyl-tRNA(Cys) + 13 L-Glutaminyl-tRNA(Gln) + 24 Glycyl-tRNA(Gly) + 13 L-Histidyl-tRNA(His) + 16 L-Isoleucyl-tRNA(Ile) + 28 L-Leucyl-tRNA(Leu) + 16 L-Lysine-tRNA (Lys) + 7 L-Methionyl-tRNA (Met) + 18 L-Phenylalanyl-tRNA(Phe) + 18 L-Prolyl-tRNA(Pro) + 21 L-Seryl-tRNA(Ser) + 15 L-Threonyl-tRNA(Thr) + 8 L-Tryptophanyl-tRNA(Trp) + 15 L-Valyl-tRNA(Val) + 24 L-Aspartyl-tRNA(Asp) + 24 L-Glutamyl-tRNA(Glu) => 1306 H+ + 1306 Phosphate + 653 ADP + 653 GDP + 9 tRNA(Tyr) + 19 tRNA(Ala) + 23 tRNA(Arg) + 12 tRNA(Asn) + 3 tRNA(Cys) + 13 tRNA(Gln) + 24 tRNA(Gly) + 13 tRNA(His) + 16 tRNA(Ile) + 28 tRNA(Leu) + 16 tRNA(Lys) + 7 tRNA(Met) + 18 tRNA(Phe) + 18 tRNA(Pro) + 21 tRNA(Ser) + 15 tRNA(Thr) + 8 tRNA(Trp) + 15 tRNA(Val) + 24 tRNA(Asp) + 24 tRNA (Glu) + PAS_chr3_0943_peptide  (cytoplasm)

15940. r_PAS_chr3_0944_peptide_translation
   866 H2O + 433 ATP + 433 GTP + 8 L-Tyrosyl-tRNA(Tyr) + 7 L-Alanyl-tRNA(Ala) + 11 L-Arginyl-tRNA(Arg) + 7 L-Asparaginyl-tRNA(Asn) + 5 L-Cysteinyl-tRNA(Cys) + 7 L-Glutaminyl-tRNA(Gln) + 15 Glycyl-tRNA(Gly) + 3 L-Histidyl-tRNA(His) + 14 L-Isoleucyl-tRNA(Ile) + 36 L-Leucyl-tRNA(Leu) + 12 L-Lysine-tRNA (Lys) + 5 L-Methionyl-tRNA (Met) + 6 L-Phenylalanyl-tRNA(Phe) + 8 L-Prolyl-tRNA(Pro) + 19 L-Seryl-tRNA(Ser) + 10 L-Threonyl-tRNA(Thr) + 3 L-Tryptophanyl-tRNA(Trp) + 25 L-Valyl-tRNA(Val) + 7 L-Aspartyl-tRNA(Asp) + 8 L-Glutamyl-tRNA(Glu) => 866 H+ + 866 Phosphate + 433 ADP + 433 GDP + 8 tRNA(Tyr) + 7 tRNA(Ala) + 11 tRNA(Arg) + 7 tRNA(Asn) + 5 tRNA(Cys) + 7 tRNA(Gln) + 15 tRNA(Gly) + 3 tRNA(His) + 14 tRNA(Ile) + 36 tRNA(Leu) + 12 tRNA(Lys) + 5 tRNA(Met) + 6 tRNA(Phe) + 8 tRNA(Pro) + 19 tRNA(Ser) + 10 tRNA(Thr) + 3 tRNA(Trp) + 25 tRNA(Val) + 7 tRNA(Asp) + 8 tRNA (Glu) + PAS_chr3_0944_peptide  (cytoplasm)

15941. r_PAS_chr3_0949_peptide_translation
   2358 H2O + 1179 ATP + 1179 GTP + 20 L-Tyrosyl-tRNA(Tyr) + 41 L-Alanyl-tRNA(Ala) + 38 L-Arginyl-tRNA(Arg) + 21 L-Asparaginyl-tRNA(Asn) + 7 L-Cysteinyl-tRNA(Cys) + 25 L-Glutaminyl-tRNA(Gln) + 36 Glycyl-tRNA(Gly) + 14 L-Histidyl-tRNA(His) + 32 L-Isoleucyl-tRNA(Ile) + 52 L-Leucyl-tRNA(Leu) + 44 L-Lysine-tRNA (Lys) + 20 L-Methionyl-tRNA (Met) + 30 L-Phenylalanyl-tRNA(Phe) + 31 L-Prolyl-tRNA(Pro) + 15 L-Seryl-tRNA(Ser) + 39 L-Threonyl-tRNA(Thr) + 2 L-Tryptophanyl-tRNA(Trp) + 25 L-Valyl-tRNA(Val) + 42 L-Aspartyl-tRNA(Asp) + 55 L-Glutamyl-tRNA(Glu) => 2358 H+ + 2358 Phosphate + 1179 ADP + 1179 GDP + 20 tRNA(Tyr) + 41 tRNA(Ala) + 38 tRNA(Arg) + 21 tRNA(Asn) + 7 tRNA(Cys) + 25 tRNA(Gln) + 36 tRNA(Gly) + 14 tRNA(His) + 32 tRNA(Ile) + 52 tRNA(Leu) + 44 tRNA(Lys) + 20 tRNA(Met) + 30 tRNA(Phe) + 31 tRNA(Pro) + 15 tRNA(Ser) + 39 tRNA(Thr) + 2 tRNA(Trp) + 25 tRNA(Val) + 42 tRNA(Asp) + 55 tRNA (Glu) + PAS_chr3_0949_peptide  (cytoplasm)

15942. r_PAS_chr3_0951_peptide_translation
   998 H2O + 499 ATP + 499 GTP + 6 L-Tyrosyl-tRNA(Tyr) + 23 L-Alanyl-tRNA(Ala) + 9 L-Arginyl-tRNA(Arg) + 14 L-Asparaginyl-tRNA(Asn) + L-Cysteinyl-tRNA(Cys) + 11 L-Glutaminyl-tRNA(Gln) + 18 Glycyl-tRNA(Gly) + 3 L-Histidyl-tRNA(His) + 17 L-Isoleucyl-tRNA(Ile) + 17 L-Leucyl-tRNA(Leu) + 20 L-Lysine-tRNA (Lys) + 3 L-Methionyl-tRNA (Met) + 10 L-Phenylalanyl-tRNA(Phe) + 8 L-Prolyl-tRNA(Pro) + 13 L-Seryl-tRNA(Ser) + 13 L-Threonyl-tRNA(Thr) + 2 L-Tryptophanyl-tRNA(Trp) + 29 L-Valyl-tRNA(Val) + 16 L-Aspartyl-tRNA(Asp) + 16 L-Glutamyl-tRNA(Glu) => 998 H+ + 998 Phosphate + 499 ADP + 499 GDP + 6 tRNA(Tyr) + 23 tRNA(Ala) + 9 tRNA(Arg) + 14 tRNA(Asn) + tRNA(Cys) + 11 tRNA(Gln) + 18 tRNA(Gly) + 3 tRNA(His) + 17 tRNA(Ile) + 17 tRNA(Leu) + 20 tRNA(Lys) + 3 tRNA(Met) + 10 tRNA(Phe) + 8 tRNA(Pro) + 13 tRNA(Ser) + 13 tRNA(Thr) + 2 tRNA(Trp) + 29 tRNA(Val) + 16 tRNA(Asp) + 16 tRNA (Glu) + PAS_chr3_0951_peptide  (cytoplasm)

15943. r_PAS_chr3_0954_peptide_translation
   1450 H2O + 725 ATP + 725 GTP + 9 L-Tyrosyl-tRNA(Tyr) + 21 L-Alanyl-tRNA(Ala) + 18 L-Arginyl-tRNA(Arg) + 8 L-Asparaginyl-tRNA(Asn) + 4 L-Cysteinyl-tRNA(Cys) + 19 L-Glutaminyl-tRNA(Gln) + 31 Glycyl-tRNA(Gly) + 7 L-Histidyl-tRNA(His) + 26 L-Isoleucyl-tRNA(Ile) + 35 L-Leucyl-tRNA(Leu) + 25 L-Lysine-tRNA (Lys) + 12 L-Methionyl-tRNA (Met) + 21 L-Phenylalanyl-tRNA(Phe) + 20 L-Prolyl-tRNA(Pro) + 17 L-Seryl-tRNA(Ser) + 14 L-Threonyl-tRNA(Thr) + 8 L-Tryptophanyl-tRNA(Trp) + 21 L-Valyl-tRNA(Val) + 22 L-Aspartyl-tRNA(Asp) + 24 L-Glutamyl-tRNA(Glu) => 1450 H+ + 1450 Phosphate + 725 ADP + 725 GDP + 9 tRNA(Tyr) + 21 tRNA(Ala) + 18 tRNA(Arg) + 8 tRNA(Asn) + 4 tRNA(Cys) + 19 tRNA(Gln) + 31 tRNA(Gly) + 7 tRNA(His) + 26 tRNA(Ile) + 35 tRNA(Leu) + 25 tRNA(Lys) + 12 tRNA(Met) + 21 tRNA(Phe) + 20 tRNA(Pro) + 17 tRNA(Ser) + 14 tRNA(Thr) + 8 tRNA(Trp) + 21 tRNA(Val) + 22 tRNA(Asp) + 24 tRNA (Glu) + PAS_chr3_0954_peptide  (cytoplasm)

15944. r_PAS_chr3_0957_peptide_translation
   2066 H2O + 1033 ATP + 1033 GTP + 20 L-Tyrosyl-tRNA(Tyr) + 21 L-Alanyl-tRNA(Ala) + 22 L-Arginyl-tRNA(Arg) + 20 L-Asparaginyl-tRNA(Asn) + 5 L-Cysteinyl-tRNA(Cys) + 16 L-Glutaminyl-tRNA(Gln) + 31 Glycyl-tRNA(Gly) + 15 L-Histidyl-tRNA(His) + 21 L-Isoleucyl-tRNA(Ile) + 57 L-Leucyl-tRNA(Leu) + 38 L-Lysine-tRNA (Lys) + 15 L-Methionyl-tRNA (Met) + 29 L-Phenylalanyl-tRNA(Phe) + 29 L-Prolyl-tRNA(Pro) + 38 L-Seryl-tRNA(Ser) + 33 L-Threonyl-tRNA(Thr) + 10 L-Tryptophanyl-tRNA(Trp) + 37 L-Valyl-tRNA(Val) + 31 L-Aspartyl-tRNA(Asp) + 28 L-Glutamyl-tRNA(Glu) => 2066 H+ + 2066 Phosphate + 1033 ADP + 1033 GDP + 20 tRNA(Tyr) + 21 tRNA(Ala) + 22 tRNA(Arg) + 20 tRNA(Asn) + 5 tRNA(Cys) + 16 tRNA(Gln) + 31 tRNA(Gly) + 15 tRNA(His) + 21 tRNA(Ile) + 57 tRNA(Leu) + 38 tRNA(Lys) + 15 tRNA(Met) + 29 tRNA(Phe) + 29 tRNA(Pro) + 38 tRNA(Ser) + 33 tRNA(Thr) + 10 tRNA(Trp) + 37 tRNA(Val) + 31 tRNA(Asp) + 28 tRNA (Glu) + PAS_chr3_0957_peptide  (cytoplasm)

15945. r_PAS_chr3_0962_peptide_translation
   1950 H2O + 975 ATP + 975 GTP + 15 L-Tyrosyl-tRNA(Tyr) + 34 L-Alanyl-tRNA(Ala) + 17 L-Arginyl-tRNA(Arg) + 18 L-Asparaginyl-tRNA(Asn) + 4 L-Cysteinyl-tRNA(Cys) + 20 L-Glutaminyl-tRNA(Gln) + 35 Glycyl-tRNA(Gly) + 12 L-Histidyl-tRNA(His) + 44 L-Isoleucyl-tRNA(Ile) + 44 L-Leucyl-tRNA(Leu) + 35 L-Lysine-tRNA (Lys) + 11 L-Methionyl-tRNA (Met) + 16 L-Phenylalanyl-tRNA(Phe) + 20 L-Prolyl-tRNA(Pro) + 33 L-Seryl-tRNA(Ser) + 28 L-Threonyl-tRNA(Thr) + 4 L-Tryptophanyl-tRNA(Trp) + 36 L-Valyl-tRNA(Val) + 26 L-Aspartyl-tRNA(Asp) + 35 L-Glutamyl-tRNA(Glu) => 1950 H+ + 1950 Phosphate + 975 ADP + 975 GDP + 15 tRNA(Tyr) + 34 tRNA(Ala) + 17 tRNA(Arg) + 18 tRNA(Asn) + 4 tRNA(Cys) + 20 tRNA(Gln) + 35 tRNA(Gly) + 12 tRNA(His) + 44 tRNA(Ile) + 44 tRNA(Leu) + 35 tRNA(Lys) + 11 tRNA(Met) + 16 tRNA(Phe) + 20 tRNA(Pro) + 33 tRNA(Ser) + 28 tRNA(Thr) + 4 tRNA(Trp) + 36 tRNA(Val) + 26 tRNA(Asp) + 35 tRNA (Glu) + PAS_chr3_0962_peptide  (cytoplasm)

15946. r_PAS_chr3_0965_peptide_translation
   2230 H2O + 1115 ATP + 1115 GTP + 20 L-Tyrosyl-tRNA(Tyr) + 29 L-Alanyl-tRNA(Ala) + 21 L-Arginyl-tRNA(Arg) + 35 L-Asparaginyl-tRNA(Asn) + 9 L-Cysteinyl-tRNA(Cys) + 13 L-Glutaminyl-tRNA(Gln) + 29 Glycyl-tRNA(Gly) + 17 L-Histidyl-tRNA(His) + 39 L-Isoleucyl-tRNA(Ile) + 61 L-Leucyl-tRNA(Leu) + 38 L-Lysine-tRNA (Lys) + 10 L-Methionyl-tRNA (Met) + 23 L-Phenylalanyl-tRNA(Phe) + 23 L-Prolyl-tRNA(Pro) + 45 L-Seryl-tRNA(Ser) + 32 L-Threonyl-tRNA(Thr) + 7 L-Tryptophanyl-tRNA(Trp) + 35 L-Valyl-tRNA(Val) + 36 L-Aspartyl-tRNA(Asp) + 35 L-Glutamyl-tRNA(Glu) => 2230 H+ + 2230 Phosphate + 1115 ADP + 1115 GDP + 20 tRNA(Tyr) + 29 tRNA(Ala) + 21 tRNA(Arg) + 35 tRNA(Asn) + 9 tRNA(Cys) + 13 tRNA(Gln) + 29 tRNA(Gly) + 17 tRNA(His) + 39 tRNA(Ile) + 61 tRNA(Leu) + 38 tRNA(Lys) + 10 tRNA(Met) + 23 tRNA(Phe) + 23 tRNA(Pro) + 45 tRNA(Ser) + 32 tRNA(Thr) + 7 tRNA(Trp) + 35 tRNA(Val) + 36 tRNA(Asp) + 35 tRNA (Glu) + PAS_chr3_0965_peptide  (cytoplasm)

15947. r_PAS_chr3_0975_peptide_translation
   1118 H2O + 559 ATP + 559 GTP + 4 L-Tyrosyl-tRNA(Tyr) + 30 L-Alanyl-tRNA(Ala) + 12 L-Arginyl-tRNA(Arg) + 15 L-Asparaginyl-tRNA(Asn) + 7 L-Cysteinyl-tRNA(Cys) + 10 L-Glutaminyl-tRNA(Gln) + 26 Glycyl-tRNA(Gly) + 4 L-Histidyl-tRNA(His) + 17 L-Isoleucyl-tRNA(Ile) + 22 L-Leucyl-tRNA(Leu) + 19 L-Lysine-tRNA (Lys) + 4 L-Methionyl-tRNA (Met) + 16 L-Phenylalanyl-tRNA(Phe) + 10 L-Prolyl-tRNA(Pro) + 13 L-Seryl-tRNA(Ser) + 13 L-Threonyl-tRNA(Thr) + L-Tryptophanyl-tRNA(Trp) + 29 L-Valyl-tRNA(Val) + 15 L-Aspartyl-tRNA(Asp) + 12 L-Glutamyl-tRNA(Glu) => 1118 H+ + 1118 Phosphate + 559 ADP + 559 GDP + 4 tRNA(Tyr) + 30 tRNA(Ala) + 12 tRNA(Arg) + 15 tRNA(Asn) + 7 tRNA(Cys) + 10 tRNA(Gln) + 26 tRNA(Gly) + 4 tRNA(His) + 17 tRNA(Ile) + 22 tRNA(Leu) + 19 tRNA(Lys) + 4 tRNA(Met) + 16 tRNA(Phe) + 10 tRNA(Pro) + 13 tRNA(Ser) + 13 tRNA(Thr) + tRNA(Trp) + 29 tRNA(Val) + 15 tRNA(Asp) + 12 tRNA (Glu) + PAS_chr3_0975_peptide  (cytoplasm)

15948. r_PAS_chr3_0987_peptide_translation
   1994 H2O + 997 ATP + 997 GTP + 16 L-Tyrosyl-tRNA(Tyr) + 49 L-Alanyl-tRNA(Ala) + 12 L-Arginyl-tRNA(Arg) + 24 L-Asparaginyl-tRNA(Asn) + 9 L-Cysteinyl-tRNA(Cys) + 14 L-Glutaminyl-tRNA(Gln) + 47 Glycyl-tRNA(Gly) + 8 L-Histidyl-tRNA(His) + 33 L-Isoleucyl-tRNA(Ile) + 40 L-Leucyl-tRNA(Leu) + 38 L-Lysine-tRNA (Lys) + 6 L-Methionyl-tRNA (Met) + 25 L-Phenylalanyl-tRNA(Phe) + 21 L-Prolyl-tRNA(Pro) + 20 L-Seryl-tRNA(Ser) + 31 L-Threonyl-tRNA(Thr) + 6 L-Tryptophanyl-tRNA(Trp) + 39 L-Valyl-tRNA(Val) + 25 L-Aspartyl-tRNA(Asp) + 35 L-Glutamyl-tRNA(Glu) => 1994 H+ + 1994 Phosphate + 997 ADP + 997 GDP + 16 tRNA(Tyr) + 49 tRNA(Ala) + 12 tRNA(Arg) + 24 tRNA(Asn) + 9 tRNA(Cys) + 14 tRNA(Gln) + 47 tRNA(Gly) + 8 tRNA(His) + 33 tRNA(Ile) + 40 tRNA(Leu) + 38 tRNA(Lys) + 6 tRNA(Met) + 25 tRNA(Phe) + 21 tRNA(Pro) + 20 tRNA(Ser) + 31 tRNA(Thr) + 6 tRNA(Trp) + 39 tRNA(Val) + 25 tRNA(Asp) + 35 tRNA (Glu) + PAS_chr3_0987_peptide  (cytoplasm)

15949. r_PAS_chr3_0996_peptide_translation
   1198 H2O + 599 ATP + 599 GTP + 12 L-Tyrosyl-tRNA(Tyr) + 11 L-Alanyl-tRNA(Ala) + 16 L-Arginyl-tRNA(Arg) + 9 L-Asparaginyl-tRNA(Asn) + 8 L-Cysteinyl-tRNA(Cys) + 11 L-Glutaminyl-tRNA(Gln) + 22 Glycyl-tRNA(Gly) + 10 L-Histidyl-tRNA(His) + 15 L-Isoleucyl-tRNA(Ile) + 25 L-Leucyl-tRNA(Leu) + 22 L-Lysine-tRNA (Lys) + 12 L-Methionyl-tRNA (Met) + 18 L-Phenylalanyl-tRNA(Phe) + 18 L-Prolyl-tRNA(Pro) + 11 L-Seryl-tRNA(Ser) + 18 L-Threonyl-tRNA(Thr) + 4 L-Tryptophanyl-tRNA(Trp) + 17 L-Valyl-tRNA(Val) + 25 L-Aspartyl-tRNA(Asp) + 15 L-Glutamyl-tRNA(Glu) => 1198 H+ + 1198 Phosphate + 599 ADP + 599 GDP + 12 tRNA(Tyr) + 11 tRNA(Ala) + 16 tRNA(Arg) + 9 tRNA(Asn) + 8 tRNA(Cys) + 11 tRNA(Gln) + 22 tRNA(Gly) + 10 tRNA(His) + 15 tRNA(Ile) + 25 tRNA(Leu) + 22 tRNA(Lys) + 12 tRNA(Met) + 18 tRNA(Phe) + 18 tRNA(Pro) + 11 tRNA(Ser) + 18 tRNA(Thr) + 4 tRNA(Trp) + 17 tRNA(Val) + 25 tRNA(Asp) + 15 tRNA (Glu) + PAS_chr3_0996_peptide  (cytoplasm)

15950. r_PAS_chr3_0999_peptide_translation
   2318 H2O + 1159 ATP + 1159 GTP + 30 L-Tyrosyl-tRNA(Tyr) + 33 L-Alanyl-tRNA(Ala) + 19 L-Arginyl-tRNA(Arg) + 18 L-Asparaginyl-tRNA(Asn) + 7 L-Cysteinyl-tRNA(Cys) + 11 L-Glutaminyl-tRNA(Gln) + 25 Glycyl-tRNA(Gly) + 14 L-Histidyl-tRNA(His) + 45 L-Isoleucyl-tRNA(Ile) + 89 L-Leucyl-tRNA(Leu) + 26 L-Lysine-tRNA (Lys) + 10 L-Methionyl-tRNA (Met) + 53 L-Phenylalanyl-tRNA(Phe) + 27 L-Prolyl-tRNA(Pro) + 52 L-Seryl-tRNA(Ser) + 27 L-Threonyl-tRNA(Thr) + 15 L-Tryptophanyl-tRNA(Trp) + 44 L-Valyl-tRNA(Val) + 19 L-Aspartyl-tRNA(Asp) + 15 L-Glutamyl-tRNA(Glu) => 2318 H+ + 2318 Phosphate + 1159 ADP + 1159 GDP + 30 tRNA(Tyr) + 33 tRNA(Ala) + 19 tRNA(Arg) + 18 tRNA(Asn) + 7 tRNA(Cys) + 11 tRNA(Gln) + 25 tRNA(Gly) + 14 tRNA(His) + 45 tRNA(Ile) + 89 tRNA(Leu) + 26 tRNA(Lys) + 10 tRNA(Met) + 53 tRNA(Phe) + 27 tRNA(Pro) + 52 tRNA(Ser) + 27 tRNA(Thr) + 15 tRNA(Trp) + 44 tRNA(Val) + 19 tRNA(Asp) + 15 tRNA (Glu) + PAS_chr3_0999_peptide  (cytoplasm)

15951. r_PAS_chr3_1002_peptide_translation
   1002 H2O + 501 ATP + 501 GTP + 11 L-Tyrosyl-tRNA(Tyr) + 13 L-Alanyl-tRNA(Ala) + 10 L-Arginyl-tRNA(Arg) + 15 L-Asparaginyl-tRNA(Asn) + 3 L-Cysteinyl-tRNA(Cys) + 8 L-Glutaminyl-tRNA(Gln) + 12 Glycyl-tRNA(Gly) + 9 L-Histidyl-tRNA(His) + 12 L-Isoleucyl-tRNA(Ile) + 31 L-Leucyl-tRNA(Leu) + 16 L-Lysine-tRNA (Lys) + 4 L-Methionyl-tRNA (Met) + 13 L-Phenylalanyl-tRNA(Phe) + 12 L-Prolyl-tRNA(Pro) + 11 L-Seryl-tRNA(Ser) + 8 L-Threonyl-tRNA(Thr) + 4 L-Tryptophanyl-tRNA(Trp) + 17 L-Valyl-tRNA(Val) + 20 L-Aspartyl-tRNA(Asp) + 21 L-Glutamyl-tRNA(Glu) => 1002 H+ + 1002 Phosphate + 501 ADP + 501 GDP + 11 tRNA(Tyr) + 13 tRNA(Ala) + 10 tRNA(Arg) + 15 tRNA(Asn) + 3 tRNA(Cys) + 8 tRNA(Gln) + 12 tRNA(Gly) + 9 tRNA(His) + 12 tRNA(Ile) + 31 tRNA(Leu) + 16 tRNA(Lys) + 4 tRNA(Met) + 13 tRNA(Phe) + 12 tRNA(Pro) + 11 tRNA(Ser) + 8 tRNA(Thr) + 4 tRNA(Trp) + 17 tRNA(Val) + 20 tRNA(Asp) + 21 tRNA (Glu) + PAS_chr3_1002_peptide  (cytoplasm)

15952. r_PAS_chr3_1006_peptide_translation
   1526 H2O + 763 ATP + 763 GTP + 14 L-Tyrosyl-tRNA(Tyr) + 23 L-Alanyl-tRNA(Ala) + 9 L-Arginyl-tRNA(Arg) + 20 L-Asparaginyl-tRNA(Asn) + 5 L-Cysteinyl-tRNA(Cys) + 12 L-Glutaminyl-tRNA(Gln) + 18 Glycyl-tRNA(Gly) + 5 L-Histidyl-tRNA(His) + 23 L-Isoleucyl-tRNA(Ile) + 30 L-Leucyl-tRNA(Leu) + 31 L-Lysine-tRNA (Lys) + 13 L-Methionyl-tRNA (Met) + 18 L-Phenylalanyl-tRNA(Phe) + 11 L-Prolyl-tRNA(Pro) + 35 L-Seryl-tRNA(Ser) + 25 L-Threonyl-tRNA(Thr) + 2 L-Tryptophanyl-tRNA(Trp) + 22 L-Valyl-tRNA(Val) + 32 L-Aspartyl-tRNA(Asp) + 33 L-Glutamyl-tRNA(Glu) => 1526 H+ + 1526 Phosphate + 763 ADP + 763 GDP + 14 tRNA(Tyr) + 23 tRNA(Ala) + 9 tRNA(Arg) + 20 tRNA(Asn) + 5 tRNA(Cys) + 12 tRNA(Gln) + 18 tRNA(Gly) + 5 tRNA(His) + 23 tRNA(Ile) + 30 tRNA(Leu) + 31 tRNA(Lys) + 13 tRNA(Met) + 18 tRNA(Phe) + 11 tRNA(Pro) + 35 tRNA(Ser) + 25 tRNA(Thr) + 2 tRNA(Trp) + 22 tRNA(Val) + 32 tRNA(Asp) + 33 tRNA (Glu) + PAS_chr3_1006_peptide  (cytoplasm)

15953. r_PAS_chr3_1007_peptide_translation
   1350 H2O + 675 ATP + 675 GTP + 12 L-Tyrosyl-tRNA(Tyr) + 14 L-Alanyl-tRNA(Ala) + 14 L-Arginyl-tRNA(Arg) + 20 L-Asparaginyl-tRNA(Asn) + 2 L-Cysteinyl-tRNA(Cys) + 16 L-Glutaminyl-tRNA(Gln) + 19 Glycyl-tRNA(Gly) + 11 L-Histidyl-tRNA(His) + 24 L-Isoleucyl-tRNA(Ile) + 36 L-Leucyl-tRNA(Leu) + 24 L-Lysine-tRNA (Lys) + 12 L-Methionyl-tRNA (Met) + 15 L-Phenylalanyl-tRNA(Phe) + 10 L-Prolyl-tRNA(Pro) + 20 L-Seryl-tRNA(Ser) + 18 L-Threonyl-tRNA(Thr) + 3 L-Tryptophanyl-tRNA(Trp) + 17 L-Valyl-tRNA(Val) + 24 L-Aspartyl-tRNA(Asp) + 26 L-Glutamyl-tRNA(Glu) => 1350 H+ + 1350 Phosphate + 675 ADP + 675 GDP + 12 tRNA(Tyr) + 14 tRNA(Ala) + 14 tRNA(Arg) + 20 tRNA(Asn) + 2 tRNA(Cys) + 16 tRNA(Gln) + 19 tRNA(Gly) + 11 tRNA(His) + 24 tRNA(Ile) + 36 tRNA(Leu) + 24 tRNA(Lys) + 12 tRNA(Met) + 15 tRNA(Phe) + 10 tRNA(Pro) + 20 tRNA(Ser) + 18 tRNA(Thr) + 3 tRNA(Trp) + 17 tRNA(Val) + 24 tRNA(Asp) + 26 tRNA (Glu) + PAS_chr3_1007_peptide  (cytoplasm)

15954. r_PAS_chr3_1011_peptide_translation
   1854 H2O + 927 ATP + 927 GTP + 18 L-Tyrosyl-tRNA(Tyr) + 32 L-Alanyl-tRNA(Ala) + 13 L-Arginyl-tRNA(Arg) + 21 L-Asparaginyl-tRNA(Asn) + 3 L-Cysteinyl-tRNA(Cys) + 17 L-Glutaminyl-tRNA(Gln) + 51 Glycyl-tRNA(Gly) + 10 L-Histidyl-tRNA(His) + 32 L-Isoleucyl-tRNA(Ile) + 35 L-Leucyl-tRNA(Leu) + 41 L-Lysine-tRNA (Lys) + 8 L-Methionyl-tRNA (Met) + 18 L-Phenylalanyl-tRNA(Phe) + 11 L-Prolyl-tRNA(Pro) + 28 L-Seryl-tRNA(Ser) + 24 L-Threonyl-tRNA(Thr) + 4 L-Tryptophanyl-tRNA(Trp) + 45 L-Valyl-tRNA(Val) + 27 L-Aspartyl-tRNA(Asp) + 25 L-Glutamyl-tRNA(Glu) => 1854 H+ + 1854 Phosphate + 927 ADP + 927 GDP + 18 tRNA(Tyr) + 32 tRNA(Ala) + 13 tRNA(Arg) + 21 tRNA(Asn) + 3 tRNA(Cys) + 17 tRNA(Gln) + 51 tRNA(Gly) + 10 tRNA(His) + 32 tRNA(Ile) + 35 tRNA(Leu) + 41 tRNA(Lys) + 8 tRNA(Met) + 18 tRNA(Phe) + 11 tRNA(Pro) + 28 tRNA(Ser) + 24 tRNA(Thr) + 4 tRNA(Trp) + 45 tRNA(Val) + 27 tRNA(Asp) + 25 tRNA (Glu) + PAS_chr3_1011_peptide  (cytoplasm)

15955. r_PAS_chr3_1012_peptide_translation
   1234 H2O + 617 ATP + 617 GTP + 18 L-Tyrosyl-tRNA(Tyr) + 21 L-Alanyl-tRNA(Ala) + 14 L-Arginyl-tRNA(Arg) + 11 L-Asparaginyl-tRNA(Asn) + 5 L-Cysteinyl-tRNA(Cys) + 16 L-Glutaminyl-tRNA(Gln) + 23 Glycyl-tRNA(Gly) + 3 L-Histidyl-tRNA(His) + 29 L-Isoleucyl-tRNA(Ile) + 27 L-Leucyl-tRNA(Leu) + 24 L-Lysine-tRNA (Lys) + 7 L-Methionyl-tRNA (Met) + 10 L-Phenylalanyl-tRNA(Phe) + 10 L-Prolyl-tRNA(Pro) + 21 L-Seryl-tRNA(Ser) + 15 L-Threonyl-tRNA(Thr) + 17 L-Valyl-tRNA(Val) + 13 L-Aspartyl-tRNA(Asp) + 24 L-Glutamyl-tRNA(Glu) => 1234 H+ + 1234 Phosphate + 617 ADP + 617 GDP + 18 tRNA(Tyr) + 21 tRNA(Ala) + 14 tRNA(Arg) + 11 tRNA(Asn) + 5 tRNA(Cys) + 16 tRNA(Gln) + 23 tRNA(Gly) + 3 tRNA(His) + 29 tRNA(Ile) + 27 tRNA(Leu) + 24 tRNA(Lys) + 7 tRNA(Met) + 10 tRNA(Phe) + 10 tRNA(Pro) + 21 tRNA(Ser) + 15 tRNA(Thr) + 17 tRNA(Val) + 13 tRNA(Asp) + 24 tRNA (Glu) + PAS_chr3_1012_peptide  (cytoplasm)